One subsystem of Path2Models BMID000000141220, a genome-scale metabolic model of Escherichia coli O81 (strain ED1a): 17 reactions and 24 genes.
The model assigns no subsystems; reactions are grouped by the KEGG pathway of their KEGG reaction, so a group may be only a fragment of its pathway. Arrows are two-way because the pipeline did not curate directions.

- CoA + acetoacetyl-CoA(4-) <-> 2 acetyl-CoA(4-) in the intracellular. Acetyl-CoA:acetyl-CoA C-acetyltransferase (EC 2.3.1.16, 2.3.1.9), encoded by ECED1_2691 or ECED1_3301. KEGG R00238.
- H(+) + pyruvate + D-glyceraldehyde 3-phosphate <-> CO(2) + 1-deoxy-D-xylulose 5-phosphate(2-) in the intracellular. 1-Deoxy-D-xylulose-5-phosphate pyruvate-lyase (carboxylating) (EC 2.2.1.7), encoded by ECED1_0443 or MetaCyc_GJCU_444_MONOMER. KEGG R05636.
- H(+) + NADPH + 1-deoxy-D-xylulose 5-phosphate(2-) <-> 2-C-methyl-D-erythritol 4-phosphate(2-) + NADP(+) in the intracellular. 1-Deoxy-D-xylulose-5-phosphate isomeroreductase (EC 1.1.1.267), encoded by ECED1_0179 or MetaCyc_GJCU_181_MONOMER. KEGG R05688.
- H(+) + diphosphate(3-) + 4-CDP-2-C-methyl-D-erythritol(2-) <-> H(+) + 2-C-methyl-D-erythritol 4-phosphate(2-) + CTP(3-) in the intracellular. CTP: 2-C-Methyl-D-erythritol 4-phosphate cytidylyltransferase (EC 2.7.7.60), encoded by ECED1_3203 or MetaCyc_GJCU_3242_MONOMER. KEGG R05633.
- Dimethylallyl diphosphate + H2O + NADP(+) <-> H(+) + NADPH + 1-hydroxy-2-methyl-2-(E)-butenyl 4-diphosphate in the intracellular. dimethyallyl diphosphate:NADP+ oxidoreductase (EC 1.17.1.2), encoded by ECED1_0026 or MetaCyc_GJCU_27_MONOMER. KEGG R07219.
- H(+) + 2-C-methyl-D-erythritol 2,4-cyclic diphosphate(2-) + 2 reduced ferredoxin <-> 2 oxidized ferredoxin + H2O + 1-hydroxy-2-methyl-2-(E)-butenyl 4-diphosphate in the intracellular. (E)-4-hydroxy-3-methylbut-2-en-1-yl-diphosphate:oxidized ferredoxin oxidoreductase (hydrating) (EC 1.17.7.1), encoded by ECED1_2946 or MetaCyc_GJCU_2982_MONOMER. KEGG R08689.
- Dimethylallyl diphosphate + H2O + NAD(+) <-> H(+) + NADH(2-) + 1-hydroxy-2-methyl-2-(E)-butenyl 4-diphosphate in the intracellular. R08210 (EC 1.17.1.2), encoded by ECED1_0026. KEGG R08210.
- H2O + NADP(+) + Isopentenyl diphosphate <-> H(+) + NADPH + 1-hydroxy-2-methyl-2-(E)-butenyl 4-diphosphate in the intracellular. isopentenyl-diphosphate:NAD(P)+ oxidoreductase (EC 1.17.1.2), encoded by ECED1_0026 or MetaCyc_GJCU_27_MONOMER. KEGG R05884.
- H2O + NAD(+) + Isopentenyl diphosphate <-> H(+) + NADH(2-) + 1-hydroxy-2-methyl-2-(E)-butenyl 4-diphosphate in the intracellular. isopentenyl-diphosphate:NAD+ oxidoreductase (EC 1.17.1.2), encoded by ECED1_0026. KEGG R08209.
- H(+) + (2E,6E)-farnesal + NADPH <-> (2E,6E)-farnesol + NADP(+) in the intracellular. 2-trans,6-trans-farnesol:NADP+ 1-oxidoreductase (EC 1.1.1.216), no gene assigned. KEGG R03264.
- H(+) + 4-CDP-2-C-methyl-D-erythritol 2-phosphate + ADP <-> 4-CDP-2-C-methyl-D-erythritol(2-) + ATP in the intracellular. ATP:4-(Cytidine 5'-diphospho)-2-C-methyl-D-erythritol 2-phosphotransferase (EC 2.7.1.148), encoded by ECED1_1356 or MetaCyc_GJCU_1379_MONOMER. KEGG R05634.
- 4-CDP-2-C-methyl-D-erythritol 2-phosphate <-> 2-C-methyl-D-erythritol 2,4-cyclic diphosphate(2-) + CMP in the intracellular. 2-Phospho-4-(cytidine 5'-diphospho)-2-C-methyl-D-erythritol CMP-lyase (cyclizing) (EC 4.6.1.12), encoded by ECED1_3202 or MetaCyc_GJCU_3241_MONOMER. KEGG R05637.
- Dimethylallyl diphosphate <-> Isopentenyl diphosphate in the intracellular. Isopentenyl-diphosphate delta3-delta2-isomerase (EC 5.3.3.2), encoded by ECED1_3348 or MetaCyc_GJCU_3390_MONOMER. KEGG R01123.
- Dimethylallyl diphosphate + Isopentenyl diphosphate <-> Geranyl diphosphate + diphosphate(3-) in the intracellular. GPPSYN-RXN (EC 2.5.1.1, 2.5.1.10, 2.5.1.29), encoded by ECED1_0444 or MetaCyc_GJCU_445_MONOMER. KEGG R01658.
- Geranyl diphosphate + Isopentenyl diphosphate <-> diphosphate(3-) + Farnesyl diphosphate in the intracellular. Geranyl-diphosphate:isopentenyl-diphosphate geranyltrans-transferase (EC 2.5.1.1, 2.5.1.10, 2.5.1.29), encoded by ECED1_0444 or MetaCyc_GJCU_445_MONOMER. KEGG R02003.
- Farnesyl diphosphate + 8 Isopentenyl diphosphate <-> 8 diphosphate(3-) + Undecaprenyl diphosphate in the intracellular. (2E,6E)-farnesyl-diphosphate:isopentenyl-diphosphate cistransferase (adding 8 isopentenyl units) (EC 2.5.1.31), encoded by ECED1_0180 or MetaCyc_GJCU_182_MONOMER. KEGG R06447.
- Farnesyl diphosphate + 5 Isopentenyl diphosphate <-> 5 diphosphate(3-) + all-trans-Octaprenyl diphosphate in the intracellular. (2E,6E)-farnesyl-diphosphate:isopentenyl-diphosphate farnesyltranstransferase (adding 5 isopentenyl units) (EC 2.5.1.90), encoded by ECED1_3845 or MetaCyc_GJCU_3894_MONOMER. KEGG R09248.

Genes: ECED1_2691, ECED1_3301, ECED1_0443, MetaCyc_GJCU_444_MONOMER, ECED1_0179, MetaCyc_GJCU_181_MONOMER, ECED1_3203, MetaCyc_GJCU_3242_MONOMER, ECED1_1356, MetaCyc_GJCU_1379_MONOMER, ECED1_3202, MetaCyc_GJCU_3241_MONOMER, ECED1_2946, MetaCyc_GJCU_2982_MONOMER, ECED1_0026, MetaCyc_GJCU_27_MONOMER, ECED1_3348, MetaCyc_GJCU_3390_MONOMER, ECED1_0444, MetaCyc_GJCU_445_MONOMER, ECED1_0180, MetaCyc_GJCU_182_MONOMER, ECED1_3845, MetaCyc_GJCU_3894_MONOMER

Subsystem: Terpenoid backbone biosynthesis